L-aspartate degradation II in Stanieria cyanosphaera
Subsystem of Stanieria-Cyanosphaera (paromita98/RECONSTRUCTION-OF-GENOME-SCALE-METABOLIC-MODEL), a genome-scale metabolic model of Stanieria cyanosphaera. It holds 7 reactions and 2 genes.

- 2-Oxoglutarate + L-Aspartate <-> L-Glutamate + Oxaloacetate in the cytosol. L-Aspartate:2-oxoglutarate aminotransferase (EC 2.6.1.1), encoded by NC_019748_1_1946043_1944889.
- 2-Oxoglutarate + L-Phenylalanine <-> L-Glutamate + Phenylpyruvate in the cytosol. L-Phenylalanine:2-oxoglutarate aminotransferase (EC 2.6.1.1, 2.6.1.57, 2.6.1.27), encoded by NC_019748_1_1946043_1944889 or NC_019748_1_3324327_3325463.
- 2-Oxoglutarate + L-Tyrosine <-> L-Glutamate + p-hydroxyphenylpyruvate in the cytosol. L-Tyrosine:2-oxoglutarate aminotransferase (EC 2.6.1.1), encoded by NC_019748_1_1946043_1944889 or NC_019748_1_3324327_3325463.
- 2-Oxoglutarate + L-Cysteine <-> L-Glutamate + Mercaptopyruvate in the cytosol. L-Cysteine:2-oxoglutarate aminotransferase (EC 2.6.1.1), encoded by NC_019748_1_1946043_1944889.
- 2-Oxoglutarate + L-Cysteate <-> L-Glutamate + 3-Sulfopyruvate in the cytosol. L-Cysteate:2-oxoglutarate aminotransferase (EC 2.6.1.1), encoded by NC_019748_1_1946043_1944889.
- 2-Oxoglutarate + 3-Sulfinoalanine <-> L-Glutamate + 3-Sulfinopyruvate in the cytosol. 3-Sulfino-L-alanine:2-oxoglutarate aminotransferase (EC 2.6.1.1), encoded by NC_019748_1_1946043_1944889.
- 2-Oxoglutarate + (2S,4R)-2-amino-4-hydroxypentanedioate <-> L-Glutamate + (2R)-2-hydroxy-4-oxopentanedioate in the cytosol. L-erythro-4-Hydroxyglutamate:2-oxoglutarate aminotransferase (EC 2.6.1.1), encoded by NC_019748_1_1946043_1944889.

Genes: NC_019748_1_1946043_1944889, NC_019748_1_3324327_3325463